# Acarbose and validamycin biosynthesis - Streptococcus parasanguinis FW213
KEGG pathway scf00525
Organism: Streptococcus parasanguinis FW213 (Prokaryotes > Bacteria > Bacilli > Streptococcus)
Projected from a reference pathway through KEGG orthologs, so not all of it need apply to this organism.
Class: Metabolism > Biosynthesis of other secondary metabolites

## Reactions
- D-Glucose 1-phosphate => dTDP-glucose. dTTP + D-Glucose 1-phosphate <=> Diphosphate + dTDP-glucose (R02328, EC 2.7.7.24). Catalysed by glucose-1-phosphate thymidylyltransferase: cps19fN (Spaf_1352).
- dTDP-glucose => dTDP-4-oxo-6-deoxy-D-glucose. dTDP-glucose <=> dTDP-4-oxo-6-deoxy-D-glucose + H2O (R06513, EC 4.2.1.46). Catalysed by dTDP-glucose 4,6-dehydratase: cps19fL (Spaf_1350).
